Triacylglycerol Synthesis in Homo sapiens
Subsystem of enterocyte_VMH_v3 (Anna-cell/mimeco), a genome-scale metabolic model of Homo sapiens. It holds 5 reactions and 14 genes.
The model file names no subsystems; reactions are grouped by the subsystem or pathway that their identifiers have in BiGG, VMH, KEGG or MetaCyc, so a group may be only a fragment of its pathway.

1. glycerol-3-phosphate acyltransferase (GPAM_hs)
   R total Coenzyme A + Glycerol 3-phosphate -> CoA + lysophosphatidic acid  (cytosol)
   Genes: GPAM

2. 1-acylglycerol-3-phosphate O-acyltransferase 1 (AGPAT1)
   R total 2 coenzyme A + lysophosphatidic acid -> CoA + phosphatidate(2-)  (cytosol)
   Genes: AGPAT2 or GPAT4 or AGPAT4 or AGPAT3 or AGPAT3 or AGPAT5 or AGPAT1

3. phosphatidic acid phosphatase (PPAP)
   H2O + phosphatidate(2-) -> phosphate + diglyceride  (cytosol)
   Genes: PLPP2 or PLPP1 or PLPP3 or PLPP1

4. diacylglycerol acyltransferase (DGAT)
   diglyceride + R total 3 Coenzyme A -> CoA + triglyceride  (cytosol)
   Genes: DGAT1 or DGAT2

5. monoacylglycerol acyltransferase (MOGAT)
   R total Coenzyme A + monoacylglycerol 2 -> CoA + diglyceride  (cytosol)
   Genes: MOGAT1 or MOGAT2